Pathway: Carbon fixation in photosynthetic organisms - Streptococcus pyogenes MGAS1882 (serotype M59)
KEGG pathway stx00710
Organism: Streptococcus pyogenes MGAS1882 (serotype M59) (Prokaryotes > Bacteria > Bacilli > Streptococcus)
Genes are placed on KEGG's reference pathway by orthology. The organism may not use every step.
Only part of this genome's gene assignments is listed here.
Class: Metabolism > Energy metabolism

## Reductive pentose phosphate cycle (Calvin cycle) (module M00165, partly present)
1. CO2 + D-Ribulose 1,5-bisphosphate => 3-Phospho-D-glycerate. Reaction R00024.
2. 3-Phospho-D-glycerate => 3-Phospho-D-glyceroyl phosphate. ATP + 3-Phospho-D-glycerate <=> ADP + 3-Phospho-D-glyceroyl phosphate (R01512, EC 2.7.2.3). Catalysed by phosphoglycerate kinase: pgk (MGAS1882_1506).
3. 3-Phospho-D-glyceroyl phosphate => D-Glyceraldehyde 3-phosphate. D-Glyceraldehyde 3-phosphate + Orthophosphate + NAD+ <=> 3-Phospho-D-glyceroyl phosphate + NADH + H+ (R01061, EC 1.2.1.12). Catalysed by glyceraldehyde 3-phosphate dehydrogenase (phosphorylating): plr (MGAS1882_0260).
4. D-Glyceraldehyde 3-phosphate <=> Glycerone phosphate (R01015, EC 5.3.1.1). Catalysed by triosephosphate isomerase (TIM): tpiA (MGAS1882_0532).
5. D-Glyceraldehyde 3-phosphate + Glycerone phosphate => D-Fructose 1,6-bisphosphate. D-Fructose 1,6-bisphosphate <=> Glycerone phosphate + D-Glyceraldehyde 3-phosphate (R01068, EC 4.1.2.13). Catalysed by fructose-bisphosphate aldolase, class II: fba (MGAS1882_1512).
6. D-Fructose 1,6-bisphosphate => D-Fructose 6-phosphate. Reaction R00762.
7. D-Fructose 6-phosphate + D-Glyceraldehyde 3-phosphate <=> D-Erythrose 4-phosphate + D-Xylulose 5-phosphate (R01067, EC 2.2.1.1). Catalysed by transketolase: tkt (MGAS1882_1333).
8. D-Erythrose 4-phosphate + Glycerone phosphate => Sedoheptulose 1,7-bisphosphate. Sedoheptulose 1,7-bisphosphate <=> Glycerone phosphate + D-Erythrose 4-phosphate (R01829, EC 4.1.2.13). Catalysed by fructose-bisphosphate aldolase, class II: fba.
9. From the product of step 7: D-Erythrose 4-phosphate + D-Fructose 6-phosphate => Sedoheptulose 7-phosphate + D-Glyceraldehyde 3-phosphate. Reaction R08575.
10. From the product of step 8: Sedoheptulose 1,7-bisphosphate => Sedoheptulose 7-phosphate. Reaction R01845.
11. Sedoheptulose 7-phosphate + D-Glyceraldehyde 3-phosphate <=> D-Ribose 5-phosphate + D-Xylulose 5-phosphate (R01641, EC 2.2.1.1). Catalysed by transketolase: tkt.
12. D-Ribose 5-phosphate <=> D-Ribulose 5-phosphate (R01056, EC 5.3.1.6). Catalysed by ribose 5-phosphate isomerase A: rpiA (MGAS1882_0716).
13. From the product of step 11: D-Xylulose 5-phosphate => D-Ribulose 5-phosphate. D-Ribulose 5-phosphate <=> D-Xylulose 5-phosphate (R01529, EC 5.1.3.1). Catalysed by ribulose-phosphate 3-epimerase: rpe (MGAS1882_0251).
14. D-Ribulose 5-phosphate => D-Ribulose 1,5-bisphosphate. Reaction R01523.

## Further reactions
Phosphoenolpyruvate => Oxaloacetate. Orthophosphate + Oxaloacetate <=> H2O + Phosphoenolpyruvate + CO2 (R00345, EC 4.1.1.31). Catalysed by phosphoenolpyruvate carboxylase: ppc (MGAS1882_0528).
